One subsystem of Lactobacillus_reuteri_CF48_3A_ (opencobra/cobratoolbox), a genome-scale metabolic model of Limosilactobacillus reuteri CF48-3A: 11 reactions and 5 genes.

- 5 H2O + Dextrin → 6 D-glucose in the cytosol. Maltodextrin glucosidase (dextrin), encoded by 525341.3.peg.286.
- phosphate + Maltose ⇌ D-glucose + beta D-Glucose 1-phosphate in the cytosol. Maltose phosphorylase, encoded by 525341.3.peg.262.
- phosphate + Trehalose ⇌ D-glucose + beta D-Glucose 1-phosphate in the cytosol. alpha,alpha-Trehalose:orthophosphate beta-D-glucosyltransferase, encoded by 525341.3.peg.262.
- H2O + Isomaltose, Brachiose → 2 D-glucose in the cytosol. Isomaltose 6-alpha-D-glucanohydrolase, encoded by 525341.3.peg.286.
- H2O + maltoheptaose → D-glucose + Maltohexaose in the cytosol. Maltodextrin glucosidase (maltoheptaose) (EC 3.2.1.20), encoded by 525341.3.peg.286.
- H2O + Maltohexaose → D-glucose + maltopentaose in the cytosol. Maltodextrin glucosidase (maltohexaose) (EC 3.2.1.20), encoded by 525341.3.peg.286.
- H2O + maltopentaose → D-glucose + Maltotetraose in the cytosol. Maltodextrin glucosidase (maltopentaose) (EC 3.2.1.20, 3.2.1.74), encoded by 525341.3.peg.286.
- H2O + Maltotetraose → D-glucose + maltotriose in the cytosol. Maltodextrin glucosidase (maltotetraose), encoded by 525341.3.peg.286.
- H2O + maltotriose → D-glucose + Maltose in the cytosol. Maltodextrin glucosidase (maltotriose) (EC 3.2.1.20), encoded by 525341.3.peg.286.
- H2O + Maltose → 2 D-glucose in the cytosol. alpha-glucosidase (EC 3.2.1.20), encoded by 525341.3.peg.1988 or 525341.3.peg.286.
- Acetyl-CoA + Maltose ⇌ CoA + Acetyl-maltose in the cytosol. maltose O-acetyltransferase (EC 2.3.1.79), encoded by 525341.3.peg.1780 and 525341.3.peg.1781.

Genes: 525341.3.peg.286, 525341.3.peg.1988, 525341.3.peg.1780, 525341.3.peg.1781, 525341.3.peg.262

Subsystem: Starch and sucrose metabolism